One subsystem of BiGGr 562_45686, a genome-scale metabolic model of Escherichia coli (genome 562.45686): 132 reactions and 99 genes.
The model file names no subsystems; reactions are grouped by the subsystem or pathway that their identifiers have in BiGG, VMH, KEGG or MetaCyc, so a group may be only a fragment of its pathway.

- N-Acetylmuramate [extracellular space] -> N-Acetylmuramate [periplasm]. N-acetylmuramate transport via diffusion (extracellular to periplasm), encoded by BEMMPKNA_03449 or BEMMPKNA_02763 or BEMMPKNA_02360 or BEMMPKNA_01490.
- N-Acetylmuramate [periplasm] + phosphonatoenolpyruvate [cytosol] -> N-acetyl-beta-muramate 6-phosphate [cytosol] + pyruvate [cytosol]. N-acetylmuramate transport via PEP:Pyr PTS (periplasm), encoded by BEMMPKNA_01303 and BEMMPKNA_01304 and BEMMPKNA_01305 and BEMMPKNA_01291.
- nitrate [periplasm] + ubiquinol-8 [cytosol] -> H2O [periplasm] + nitrite [periplasm] + ubiquinone-8 [cytosol]. Nitrate reductase (Ubiquinol-8), encoded by BEMMPKNA_01501 and BEMMPKNA_01504 and BEMMPKNA_01502 and BEMMPKNA_01500 and BEMMPKNA_01503.
- 2 hydron [periplasm] + 3 menaquinol-8 [cytosol] + nitrite [periplasm] -> 2 H2O [periplasm] + 3 menaquinone-8 [cytosol] + ammonium [periplasm]. Nitrite Reductase (Menaquinole-8, periplasm), encoded by BEMMPKNA_04014 and BEMMPKNA_04013 and BEMMPKNA_04012 and BEMMPKNA_04011.
- Periplasmic protein disulfide isomerase I (reduced) [periplasm] + menaquinone-8 [cytosol] -> Periplasmic protein disulfide isomerase I (oxidized) [periplasm] + menaquinol-8 [cytosol]. DsbA protein reoxidation reaction (anaerobic), encoded by BEMMPKNA_02536 and BEMMPKNA_04239.
- 2 hydron [cytosol] + menaquinol-8 [cytosol] + nitrate [cytosol] -> H2O [cytosol] + 2 hydron [periplasm] + menaquinone-8 [cytosol] + nitrite [cytosol]. Nitrate reductase (Menaquinol-8) (periplasm), encoded by (BEMMPKNA_02272 and BEMMPKNA_02271 and BEMMPKNA_02273 and BEMMPKNA_02274) or (BEMMPKNA_02489 and BEMMPKNA_02486 and BEMMPKNA_02487 and BEMMPKNA_02488).
- hydron [periplasm] + thymidine [periplasm] <-> hydron [cytosol] + thymidine [cytosol]. thymidine transport in via proton symport (periplasm), encoded by BEMMPKNA_01315.
- adenosine [periplasm] + hydron [periplasm] <-> adenosine [cytosol] + hydron [cytosol]. adenosine transport in via proton symport (periplasm), encoded by BEMMPKNA_01315.
- cytidine [periplasm] + hydron [periplasm] <-> cytidine [cytosol] + hydron [cytosol]. cytidine transport in via proton symport (periplasm), encoded by BEMMPKNA_01315.
- 2 hydron [cytosol] + nitrate [cytosol] + ubiquinol-8 [cytosol] -> H2O [cytosol] + 2 hydron [periplasm] + nitrite [cytosol] + ubiquinone-8 [cytosol]. Nitrate reductase (Ubiquinol-8) (periplasm), encoded by (BEMMPKNA_02272 and BEMMPKNA_02271 and BEMMPKNA_02273 and BEMMPKNA_02274) or (BEMMPKNA_02489 and BEMMPKNA_02486 and BEMMPKNA_02487 and BEMMPKNA_02488).
- Coprogen [extracellular space] + hydron [periplasm] -> Coprogen [periplasm] + hydron [cytosol]. Coprogen transport via ton system (extracellular), encoded by BEMMPKNA_02597 and BEMMPKNA_02461 and BEMMPKNA_00721 and BEMMPKNA_00720.
- ATP(4-) [cytosol] + Coprogen [periplasm] + H2O [cytosol] -> ADP(3-) [cytosol] + Coprogen [cytosol] + hydron [cytosol] + phosphate [cytosol]. Coprogen transport via ABC system (periplasm), encoded by BEMMPKNA_03552 and BEMMPKNA_03550 and BEMMPKNA_03551.
- Fe-enterobactin [extracellular space] + hydron [periplasm] -> Fe-enterobactin [periplasm] + hydron [cytosol]. Fe-enterobactin transport via ton system (extracellular), encoded by BEMMPKNA_03157 and BEMMPKNA_02461 and BEMMPKNA_00721 and BEMMPKNA_00720.
- ATP(4-) [cytosol] + Fe-enterobactin [periplasm] + H2O [cytosol] -> ADP(3-) [cytosol] + Fe-enterobactin [cytosol] + hydron [cytosol] + phosphate [cytosol]. Fe-enterobactin transport via ABC system (periplasm), encoded by BEMMPKNA_03151 and BEMMPKNA_03148 and BEMMPKNA_03150 and BEMMPKNA_03152.
- Ferroxamine minus Fe(3) [periplasm] + hydron [periplasm] -> Ferroxamine minus Fe(3) [extracellular space] + hydron [cytosol]. Ferroxamine (minus Fe3) secretion (to extracellular), no gene assigned.
- Fe(III)hydoxamate, unloaded [periplasm] + hydron [periplasm] -> Fe(III)hydoxamate, unloaded [extracellular space] + hydron [cytosol]. Fe(III)hydroxamate unloaded secretion (extracellular), no gene assigned.
- Ferroxamine minus Fe(3) [cytosol] + hydron [periplasm] -> Ferroxamine minus Fe(3) [periplasm] + hydron [cytosol]. Ferroxamine (minus Fe3) secretion (to periplasm), no gene assigned.
- Ferrichrome minus Fe(III) [cytosol] + hydron [periplasm] -> Ferrichrome minus Fe(III) [periplasm] + hydron [cytosol]. Ferrichrome (minus Fe) secretion (to periplasm), no gene assigned.
- Ferrichrome minus Fe(III) [periplasm] + hydron [periplasm] -> Ferrichrome minus Fe(III) [extracellular space] + hydron [cytosol]. Ferrichrome (minus Fe) secretion (to extracellular), no gene assigned.
- 2 hydron [periplasm] + nitrite [periplasm] + 3 ubiquinol-8 [cytosol] -> 2 H2O [periplasm] + ammonium [periplasm] + 3 ubiquinone-8 [cytosol]. Nitrite Reductase (Ubiquinole-8, periplasm), encoded by BEMMPKNA_04014 and BEMMPKNA_04013 and BEMMPKNA_04012 and BEMMPKNA_04011.
- N-Acetyl-D-glucosamine(anhydrous)N-Acetylmuramyl-tripeptide [periplasm] + hydron [periplasm] -> N-Acetyl-D-glucosamine(anhydrous)N-Acetylmuramyl-tripeptide [cytosol] + hydron [cytosol]. GlcNAc-anhMurNAc tripeptide transport in via proton symport (periplasm), encoded by BEMMPKNA_03279.
- N-Acetyl-D-glucosamine(anhydrous)N-Acetylmuramyl-tetrapeptide [periplasm] + hydron [periplasm] -> N-Acetyl-D-glucosamine(anhydrous)N-Acetylmuramyl-tetrapeptide [cytosol] + hydron [cytosol]. GlcNAc-anhMurNAc tetrapeptide transport in via proton symport (periplasm), encoded by BEMMPKNA_03279.
- N-Acetyl-D-glucosamine(anhydrous)N-Acetylmuramic acid [periplasm] + hydron [periplasm] -> N-Acetyl-D-glucosamine(anhydrous)N-Acetylmuramic acid [cytosol] + hydron [cytosol]. GlcNAc-anhMurNAc transport in via proton symport (periplasm), encoded by BEMMPKNA_03279.
- Coprogen unloaded (no Fe(III)) [cytosol] + hydron [periplasm] -> Coprogen unloaded (no Fe(III)) [periplasm] + hydron [cytosol]. Coprogen unloaded secretion, no gene assigned.
- Coprogen unloaded (no Fe(III)) [periplasm] + hydron [periplasm] -> Coprogen unloaded (no Fe(III)) [extracellular space] + hydron [cytosol]. Coprogen unloaded secretion (extracellular), no gene assigned.
- Aerobactin [extracellular space] + hydron [periplasm] -> Aerobactin [periplasm] + hydron [cytosol]. Aerobactin transport via ton system (extracellular), no gene assigned.
- Aerobactin [periplasm] + ATP(4-) [cytosol] + H2O [cytosol] -> ADP(3-) [cytosol] + Aerobactin [cytosol] + hydron [cytosol] + phosphate [cytosol]. Aerobactin transport via ABC system (periplasm), encoded by BEMMPKNA_03552 and BEMMPKNA_03550 and BEMMPKNA_03551.
- Fe(III)hydoxamate, unloaded [cytosol] + hydron [periplasm] -> Fe(III)hydoxamate, unloaded [periplasm] + hydron [cytosol]. Fe(III)hydroxamate unloaded secretion, no gene assigned.
- Ferric 2,3-dihydroxybenzoylserine [extracellular space] + hydron [periplasm] -> Ferric 2,3-dihydroxybenzoylserine [periplasm] + hydron [cytosol]. Ferric 2,3-dihydroxybenzoylserine transport via ton system (extracellular), encoded by (BEMMPKNA_02461 and BEMMPKNA_00721 and BEMMPKNA_00720 and BEMMPKNA_02931) or (BEMMPKNA_02461 and BEMMPKNA_00721 and BEMMPKNA_00720 and BEMMPKNA_01550).
- 2,3-diaminopropionate [periplasm] + hydron [periplasm] -> 2,3-diaminopropionate [cytosol] + hydron [cytosol]. 2,3-diaminopropionate transport in via proton symport, no gene assigned.
- Fusidic acid [periplasm] + hydron [periplasm] -> Fusidic acid [extracellular space] + hydron [cytosol]. Fusidic acid transport via TolC system, encoded by (BEMMPKNA_03248 and BEMMPKNA_00694 and BEMMPKNA_03249) or (BEMMPKNA_03248 and BEMMPKNA_00694 and BEMMPKNA_01246).
- Fusidic acid [extracellular space] <-> Fusidic acid [periplasm]. Fusidic acid transport via diffusion (extracellular to periplasm), encoded by BEMMPKNA_01490 or BEMMPKNA_02763 or BEMMPKNA_02360 or BEMMPKNA_03449.
- hydron [periplasm] + 3H-indole [periplasm] -> hydron [cytosol] + 3H-indole [cytosol]. Indole transport via proton symport, irreversible (periplasm), encoded by BEMMPKNA_00569.
- hydron [periplasm] + 1-O-methyl-Beta-D-glucuronate [periplasm] -> hydron [cytosol] + 1-O-methyl-Beta-D-glucuronate [cytosol]. 1-O-methyl-Beta-D-glucuronate transport via proton symport (periplasm), encoded by BEMMPKNA_02108.
- Fe(III)dicitrate [extracellular space] + hydron [periplasm] -> Fe(III)dicitrate [periplasm] + hydron [cytosol]. Ferric-dicitrate transport via ton system (extracellular), encoded by GAP.
- ATP(4-) [cytosol] + Fe(III)dicitrate [periplasm] + H2O [cytosol] -> ADP(3-) [cytosol] + 2 citrate(3-) [cytosol] + iron(3+) [cytosol] + hydron [cytosol] + phosphate [cytosol]. Iron transport from ferric-dicitrate via ABC system (periplasm), encoded by GAP.
- Ferrichrome [extracellular space] + hydron [periplasm] -> Ferrichrome [periplasm] + hydron [cytosol]. Ferrichrome transport via ton system (extracellular), encoded by GAP.
- ATP(4-) [cytosol] + Ferrichrome [periplasm] + H2O [cytosol] -> ADP(3-) [cytosol] + Ferrichrome [cytosol] + hydron [cytosol] + phosphate [cytosol]. Ferrichrome transport via ABC system (periplasm), encoded by BEMMPKNA_03550 and BEMMPKNA_03551 and BEMMPKNA_03552.
- Fe(III)hydroxamate [extracellular space] + hydron [periplasm] -> Fe(III)hydroxamate [periplasm] + hydron [cytosol]. Fe(III)hydroxamine transport via ton system (extracellular), encoded by GAP.
- ATP(4-) [cytosol] + Fe(III)hydroxamate [periplasm] + H2O [cytosol] -> ADP(3-) [cytosol] + Fe(III)hydroxamate [cytosol] + hydron [cytosol] + phosphate [cytosol]. Ferric-dicitrate transport via ABC system (periplasm), encoded by BEMMPKNA_03552 and BEMMPKNA_03551 and BEMMPKNA_03550.
- Generic ferrioxamine-Fe-III [extracellular space] + hydron [periplasm] -> Generic ferrioxamine-Fe-III [periplasm] + hydron [cytosol]. Ferroxamine transport via ton system (extracellular), encoded by GAP.
- ATP(4-) [cytosol] + Generic ferrioxamine-Fe-III [periplasm] + H2O [cytosol] -> ADP(3-) [cytosol] + Generic ferrioxamine-Fe-III [cytosol] + hydron [cytosol] + phosphate [cytosol]. Ferroxamine transport via ABC system (periplasm), encoded by BEMMPKNA_03551 and BEMMPKNA_03550 and BEMMPKNA_03552.
- menaquinol-8 [cytosol] + nitrate [periplasm] -> H2O [periplasm] + menaquinone-8 [cytosol] + nitrite [periplasm]. Nitrate reductase (Menaquinol-8) (periplasm), encoded by BEMMPKNA_01500 and BEMMPKNA_01503 and BEMMPKNA_01504.
- L-ascorbic acid [periplasm] + phosphonatoenolpyruvate [cytosol] -> L-ascorbate-6-phosphate [cytosol] + pyruvate [cytosol]. L-ascorbate transport via PEP:Pyr PTS (periplasm), encoded by BEMMPKNA_03880 and BEMMPKNA_03882 and BEMMPKNA_01305 and BEMMPKNA_01304 and BEMMPKNA_03881.
- Maltotriose [extracellular space] -> Maltotriose [periplasm]. Maltotriose transport via diffusion (extracellular to periplasm) irreversible, encoded by BEMMPKNA_04051.
- ATP(4-) [cytosol] + H2O [cytosol] + Maltotriose [periplasm] -> ADP(3-) [cytosol] + hydron [cytosol] + Maltotriose [cytosol] + phosphate [cytosol]. Maltotriose transport via ABC system (periplasm), encoded by BEMMPKNA_04054 and BEMMPKNA_04052 and BEMMPKNA_04055 and BEMMPKNA_04056.
- Maltotetraose [extracellular space] -> Maltotetraose [periplasm]. MaltotetraoseMaltotriose transport via diffusion (extracellular to periplasm) irreversible, encoded by BEMMPKNA_04051.
- ATP(4-) [cytosol] + H2O [cytosol] + Maltotetraose [periplasm] -> ADP(3-) [cytosol] + hydron [cytosol] + Maltotetraose [cytosol] + phosphate [cytosol]. Maltotetraose transport via ABC system (periplasm), encoded by BEMMPKNA_04055 and BEMMPKNA_04056 and BEMMPKNA_04054 and BEMMPKNA_04052.
- Maltopentaose [extracellular space] -> Maltopentaose [periplasm]. MaltopentaoseMaltotriose transport via diffusion (extracellular to periplasm) irreversible, encoded by BEMMPKNA_04051.
- ATP(4-) [cytosol] + H2O [cytosol] + Maltopentaose [periplasm] -> ADP(3-) [cytosol] + hydron [cytosol] + Maltopentaose [cytosol] + phosphate [cytosol]. Maltopentaose transport via ABC system (periplasm), encoded by BEMMPKNA_04052 and BEMMPKNA_04056 and BEMMPKNA_04055 and BEMMPKNA_04054.
- Thiosulfate [extracellular space] <-> Thiosulfate [periplasm]. Thiosulfate transport via diffusion (extracellular to periplasm), encoded by BEMMPKNA_03449 or BEMMPKNA_02763 or BEMMPKNA_02360 or BEMMPKNA_01490.
- ATP(4-) [cytosol] + H2O [cytosol] + Thiosulfate [periplasm] -> ADP(3-) [cytosol] + hydron [cytosol] + phosphate [cytosol] + Thiosulfate [cytosol]. Thiosulfate transport via ABC system (periplasm), encoded by (BEMMPKNA_01297 and BEMMPKNA_01298 and BEMMPKNA_01296 and BEMMPKNA_04176) or (BEMMPKNA_01298 and BEMMPKNA_01295 and BEMMPKNA_01296 and BEMMPKNA_01297).
- ATP(4-) [cytosol] + H2O [cytosol] + Cold adapted KDO(2)-lipid (A) [cytosol] -> ADP(3-) [cytosol] + hydron [cytosol] + Cold adapted KDO(2)-lipid (A) [periplasm] + phosphate [cytosol]. Lipid (cold) A transport via ABC system (periplasm), encoded by BEMMPKNA_02778.
- ATP(4-) [cytosol] + H2O [cytosol] + Cold adapted KDO(2)-lipid (A) [periplasm] -> ADP(3-) [cytosol] + hydron [cytosol] + Cold adapted KDO(2)-lipid (A) [extracellular space] + phosphate [cytosol]. Cold lipid A transport via ABC system (periplasm to extracellular), encoded by BEMMPKNA_03809 and BEMMPKNA_03810 and BEMMPKNA_00531 and BEMMPKNA_00529 and BEMMPKNA_00530 and BEMMPKNA_03640 and BEMMPKNA_03099.
- D-Methionine [extracellular space] <-> D-Methionine [periplasm]. D-methionine transport via diffusion (extracellular to periplasm), encoded by BEMMPKNA_03449 or BEMMPKNA_02763 or BEMMPKNA_02360 or BEMMPKNA_01490.
- ATP(4-) [cytosol] + H2O [cytosol] + D-Methionine [periplasm] -> ADP(3-) [cytosol] + hydron [cytosol] + D-Methionine [cytosol] + phosphate [cytosol]. D-methionine transport via ABC system (periplasm), encoded by BEMMPKNA_03504 and BEMMPKNA_03503 and BEMMPKNA_03505.
- 1,4-alpha-D-glucan [extracellular space] -> 1,4-alpha-D-glucan [periplasm]. 1,4-alpha-D-glucan transport via diffusion (extracellular to periplasm) irreversible, encoded by BEMMPKNA_04051.
- 1,4-alpha-D-glucan [periplasm] + ATP(4-) [cytosol] + H2O [cytosol] -> 1,4-alpha-D-glucan [cytosol] + ADP(3-) [cytosol] + hydron [cytosol] + phosphate [cytosol]. 1,4-alpha-D-glucan transport via ABC system (periplasm), encoded by BEMMPKNA_04056 and BEMMPKNA_04054 and BEMMPKNA_04052 and BEMMPKNA_04055.
- L-alanine-D-glutamate-meso-2,6-diaminoheptanedioate-D-alanine [extracellular space] <-> L-alanine-D-glutamate-meso-2,6-diaminoheptanedioate-D-alanine [periplasm]. LalaDgluMdapDala (pentapeptide) transport via diffusion (extracellular to periplasm), encoded by BEMMPKNA_03449 or BEMMPKNA_02763 or BEMMPKNA_02360 or BEMMPKNA_01490.
- L-alanine-D-glutamate-meso-2,6-diaminoheptanedioate-D-alanine [periplasm] + ATP(4-) [cytosol] + H2O [cytosol] -> L-alanine-D-glutamate-meso-2,6-diaminoheptanedioate-D-alanine [cytosol] + ADP(3-) [cytosol] + hydron [cytosol] + phosphate [cytosol]. Tetrapeptide (LalaDgluMdapDala) transport via ABC system (periplasm), encoded by (BEMMPKNA_02470 and BEMMPKNA_02466 and BEMMPKNA_02469 and BEMMPKNA_02468 and BEMMPKNA_02467) or (BEMMPKNA_01527 and BEMMPKNA_01524 and BEMMPKNA_01526 and BEMMPKNA_01525).
- L-alanine-D-glutamate-meso-2,6-diaminoheptanedioate [extracellular space] <-> L-alanine-D-glutamate-meso-2,6-diaminoheptanedioate [periplasm]. LalaDgluMdap (tripeptide) transport via diffusion (extracellular to periplasm), encoded by BEMMPKNA_03449 or BEMMPKNA_02763 or BEMMPKNA_02360 or BEMMPKNA_01490.
- L-alanine-D-glutamate-meso-2,6-diaminoheptanedioate [periplasm] + ATP(4-) [cytosol] + H2O [cytosol] -> L-alanine-D-glutamate-meso-2,6-diaminoheptanedioate [cytosol] + ADP(3-) [cytosol] + hydron [cytosol] + phosphate [cytosol]. Tripeptide (LalaDgluMdap) transport via ABC system (periplasm), encoded by (BEMMPKNA_02468 and BEMMPKNA_02466 and BEMMPKNA_02469 and BEMMPKNA_02380 and BEMMPKNA_02467) or (BEMMPKNA_01527 and BEMMPKNA_01524 and BEMMPKNA_01526 and BEMMPKNA_01525) or (BEMMPKNA_02468 and BEMMPKNA_02466 and BEMMPKNA_02467 and BEMMPKNA_02469 and BEMMPKNA_02470).
- N-Acetyl-D-glucosamine(anhydrous)N-Acetylmuramic acid [extracellular space] <-> N-Acetyl-D-glucosamine(anhydrous)N-Acetylmuramic acid [periplasm]. GlcNAc-anhMurNAc transport via diffusion (extracellular to periplasm), encoded by BEMMPKNA_03449 or BEMMPKNA_02763 or BEMMPKNA_02360 or BEMMPKNA_01490.
- Undecaprenyl phosphate-4-amino-4-deoxy-L-arabinose [cytosol] -> Undecaprenyl phosphate-4-amino-4-deoxy-L-arabinose [periplasm]. Transport (cytoplasm to periplasm), encoded by BEMMPKNA_01445 and BEMMPKNA_01446.
- 2-Acyl-sn-glycero-3-phosphoethanolamine (n-C12:0) [periplasm] -> 2-Acyl-sn-glycero-3-phosphoethanolamine (n-C12:0) [cytosol]. 2-Acyl-sn-glycero-3-phosphoethanolamine (n-C12:0) transporter via facilitated diffusion (periplasm), encoded by BEMMPKNA_00849.
- 2-dodecanoyl-sn-glycerol 3-phosphate [periplasm] -> 2-dodecanoyl-sn-glycerol 3-phosphate [cytosol]. 2-Acyl-sn-glycero-3-phosphatidate (n-C12:0) transporter via facilitated diffusion (periplasm), encoded by BEMMPKNA_00849.
- 2-Acyl-sn-glycero-3-phosphoglycerol (n-C18:0) [periplasm] -> 2-Acyl-sn-glycero-3-phosphoglycerol (n-C18:0) [cytosol]. 2-Acyl-sn-glycero-3-phosphoglycerol (n-C18:0) transporter via facilitated diffusion (periplasm), encoded by BEMMPKNA_00849.
- 2-Acyl-sn-glycero-3-phosphoglycerol (n-C14:1) [periplasm] -> 2-Acyl-sn-glycero-3-phosphoglycerol (n-C14:1) [cytosol]. 2-Acyl-sn-glycero-3-phosphoglycerol (n-C14:1) transporter via facilitated diffusion (periplasm), encoded by BEMMPKNA_00849.
- 2-Acyl-sn-glycero-3-phosphoglycerol (n-C16:1) [periplasm] -> 2-Acyl-sn-glycero-3-phosphoglycerol (n-C16:1) [cytosol]. 2-Acyl-sn-glycero-3-phosphoglycerol (n-C16:1) transporter via facilitated diffusion (periplasm), encoded by BEMMPKNA_00849.
- 2-Acyl-sn-glycero-3-phosphoglycerol (n-C18:1) [periplasm] -> 2-Acyl-sn-glycero-3-phosphoglycerol (n-C18:1) [cytosol]. 2-Acyl-sn-glycero-3-phosphoglycerol (n-C18:1) transporter via facilitated diffusion (periplasm), encoded by BEMMPKNA_00849.
- ATP(4-) [cytosol] + H2O [cytosol] + Phosphatidylglycerol (dihexadec-9-enoyl, n-C16:1) [cytosol] -> ADP(3-) [cytosol] + hydron [cytosol] + Phosphatidylglycerol (dihexadec-9-enoyl, n-C16:1) [periplasm] + phosphate [cytosol]. Phosphatidylglycerol transport via ABC system (n-C16:1, periplasm), encoded by BEMMPKNA_02778.
- ATP(4-) [cytosol] + H2O [cytosol] + Phosphatidylglycerophosphate (didodecanoyl, n-C12:0) [cytosol] -> ADP(3-) [cytosol] + hydron [cytosol] + Phosphatidylglycerophosphate (didodecanoyl, n-C12:0) [periplasm] + phosphate [cytosol]. Phosphatidylglycerophosphate transport via ABC system (n-C12:0, periplasm), encoded by BEMMPKNA_02778.
- ATP(4-) [cytosol] + H2O [cytosol] + Phosphatidylglycerophosphate (dihexadec-9-enoyl, n-C16:1) [cytosol] -> ADP(3-) [cytosol] + hydron [cytosol] + Phosphatidylglycerophosphate (dihexadec-9-enoyl, n-C16:1) [periplasm] + phosphate [cytosol]. Phosphatidylglycerophosphate transport via ABC system (n-C16:1, periplasm), encoded by BEMMPKNA_02778.
- ATP(4-) [cytosol] + H2O [cytosol] + Phosphatidylglycerophosphate (dioctadec-11-enoyl, n-C18:1) [cytosol] -> ADP(3-) [cytosol] + hydron [cytosol] + Phosphatidylglycerophosphate (dioctadec-11-enoyl, n-C18:1) [periplasm] + phosphate [cytosol]. Phosphatidylglycerophosphate transport via ABC system (n-C18:1, periplasm), encoded by BEMMPKNA_02778.
- ATP(4-) [cytosol] + H2O [cytosol] + 1,2-didodecanoyl-sn-glycerol 3-phosphate [cytosol] -> ADP(3-) [cytosol] + hydron [cytosol] + 1,2-didodecanoyl-sn-glycerol 3-phosphate [periplasm] + phosphate [cytosol]. Phosphatidate transport via ABC system (n-C12:0, periplasm), encoded by BEMMPKNA_02778.
- ATP(4-) [cytosol] + H2O [cytosol] + 1,2-dioctadec-11-enoyl-sn-glycerol 3-phosphate [cytosol] -> ADP(3-) [cytosol] + hydron [cytosol] + 1,2-dioctadec-11-enoyl-sn-glycerol 3-phosphate [periplasm] + phosphate [cytosol]. Phosphatidate transport via ABC system (n-C18:1, periplasm), encoded by BEMMPKNA_02778.
- 2-Acyl-sn-glycero-3-phosphoglycerol (n-C14:0) [periplasm] -> 2-Acyl-sn-glycero-3-phosphoglycerol (n-C14:0) [cytosol]. 2-Acyl-sn-glycero-3-phosphoglycerol (n-C14:0) transporter via facilitated diffusion (periplasm), encoded by BEMMPKNA_00849.
- 2-Acyl-sn-glycero-3-phosphoglycerol (n-C16:0) [periplasm] -> 2-Acyl-sn-glycero-3-phosphoglycerol (n-C16:0) [cytosol]. 2-Acyl-sn-glycero-3-phosphoglycerol (n-C16:0) transporter via facilitated diffusion (periplasm), encoded by BEMMPKNA_00849.
- ATP(4-) [cytosol] + H2O [cytosol] + Phosphatidylglycerol (dihexadecanoyl, n-C16:0) [cytosol] -> ADP(3-) [cytosol] + hydron [cytosol] + Phosphatidylglycerol (dihexadecanoyl, n-C16:0) [periplasm] + phosphate [cytosol]. Phosphatidylglycerol transport via ABC system (n-C16:0, periplasm), encoded by BEMMPKNA_02778.
- ATP(4-) [cytosol] + H2O [cytosol] + Phosphatidylglycerophosphate (ditetradecanoyl, n-C14:0) [cytosol] -> ADP(3-) [cytosol] + hydron [cytosol] + Phosphatidylglycerophosphate (ditetradecanoyl, n-C14:0) [periplasm] + phosphate [cytosol]. Phosphatidylglycerophosphate transport via ABC system (n-C14:0, periplasm), encoded by BEMMPKNA_02778.
- Maltohexaose [extracellular space] -> Maltohexaose [periplasm]. Maltohexaose transport via diffusion (extracellular to periplasm) irreversible, encoded by BEMMPKNA_04051.
- ATP(4-) [cytosol] + H2O [cytosol] + Maltohexaose [periplasm] -> ADP(3-) [cytosol] + hydron [cytosol] + Maltohexaose [cytosol] + phosphate [cytosol]. Maltohexaose transport via ABC system (periplasm), encoded by BEMMPKNA_04054 and BEMMPKNA_04056 and BEMMPKNA_04055 and BEMMPKNA_04052.
- 2,3-diaminopropionate [extracellular space] <-> 2,3-diaminopropionate [periplasm]. 2,3-diaminopropionate transport via diffusion, encoded by BEMMPKNA_03449 or BEMMPKNA_02763 or BEMMPKNA_02360 or BEMMPKNA_01490.
- 2 undecaprenyldiphospho-N-acetyl-(N-acetylglucosaminyl)muramoyl-L-alanyl-D-gamma-glutamyl-meso-2,6-diaminopimeloyl-D-alanyl-D-alanine(4-) [cytosol] -> 2 hydron [cytosol] + Two linked disacharide pentapeptide murein units (uncrosslinked, middle of chain) [periplasm] + 2 ditrans,polycis-undecaprenyl diphosphate(3-) [cytosol]. Murein polymerizing transglycosylase, encoded by (BEMMPKNA_02629 and BEMMPKNA_03608 and BEMMPKNA_00522) or (BEMMPKNA_00329 and BEMMPKNA_02629 and BEMMPKNA_03608) or (BEMMPKNA_01178 and BEMMPKNA_02629 and BEMMPKNA_03608) or (BEMMPKNA_03554 and BEMMPKNA_02629 and BEMMPKNA_03608).
- Two linked disacharide pentapeptide murein units (uncrosslinked, middle of chain) [periplasm] + undecaprenyldiphospho-N-acetyl-(N-acetylglucosaminyl)muramoyl-L-alanyl-D-gamma-glutamyl-meso-2,6-diaminopimeloyl-D-alanyl-D-alanine(4-) [cytosol] -> hydron [cytosol] + Three linked disacharide pentapeptide murein units (uncrosslinked, middle of chain) [periplasm] + ditrans,polycis-undecaprenyl diphosphate(3-) [cytosol]. Murein polymerizing transglycosylase 2 (three linked units), encoded by (BEMMPKNA_03554 and BEMMPKNA_02629 and BEMMPKNA_03608) or (BEMMPKNA_02629 and BEMMPKNA_03608 and BEMMPKNA_00522) or (BEMMPKNA_00329 and BEMMPKNA_02629 and BEMMPKNA_03608) or (BEMMPKNA_01178 and BEMMPKNA_02629 and BEMMPKNA_03608).
- D-glucopyranose [extracellular space] <-> D-glucopyranose [periplasm]. glucose transport via diffusion (extracellular to periplasm), encoded by BEMMPKNA_03449 or BEMMPKNA_02763 or BEMMPKNA_02360 or BEMMPKNA_01490.
- ATP(4-) [cytosol] + Core oligosaccharide lipid A [cytosol] + H2O [cytosol] -> ADP(3-) [cytosol] + Core oligosaccharide lipid A [periplasm] + hydron [cytosol] + phosphate [cytosol]. Core oligosaccharide lipid A transport via ABC system (periplasm), encoded by BEMMPKNA_02778.
- ATP(4-) [cytosol] + Core oligosaccharide lipid A [periplasm] + H2O [cytosol] -> ADP(3-) [cytosol] + Core oligosaccharide lipid A [extracellular space] + hydron [cytosol] + phosphate [cytosol]. Core oligosaccharide lipid A transport via ABC system (periplasm to extracellular), encoded by BEMMPKNA_03099 and BEMMPKNA_00530 and BEMMPKNA_03809 and BEMMPKNA_00529 and BEMMPKNA_00531 and BEMMPKNA_03640 and BEMMPKNA_03810.
- ATP(4-) [cytosol] + H2O [cytosol] + Phosphatidylethanolamine (ditetradec-7-enoyl, n-C14:1) [cytosol] -> ADP(3-) [cytosol] + hydron [cytosol] + Phosphatidylethanolamine (ditetradec-7-enoyl, n-C14:1) [periplasm] + phosphate [cytosol]. Phosphatidylethanolamine transport via ABC system (n-C14:1, periplasm), encoded by BEMMPKNA_02778.
- ATP(4-) [cytosol] + H2O [cytosol] + Phosphatidylethanolamine (dihexadec-9enoyl, n-C16:1) [cytosol] -> ADP(3-) [cytosol] + hydron [cytosol] + Phosphatidylethanolamine (dihexadec-9enoyl, n-C16:1) [periplasm] + phosphate [cytosol]. Phosphatidylethanolamine transport via ABC system (n-C16:1, periplasm), encoded by BEMMPKNA_02778.
- ATP(4-) [cytosol] + H2O [cytosol] + Phosphatidylglycerol (ditetradecanoyl, n-C14:0) [cytosol] -> ADP(3-) [cytosol] + hydron [cytosol] + Phosphatidylglycerol (ditetradecanoyl, n-C14:0) [periplasm] + phosphate [cytosol]. Phosphatidylglycerol transport via ABC system (n-C14:0, periplasm), encoded by BEMMPKNA_02778.
- ATP(4-) [cytosol] + H2O [cytosol] + Phosphatidylglycerol (ditetradec-7-enoyl, n-C14:1) [cytosol] -> ADP(3-) [cytosol] + hydron [cytosol] + Phosphatidylglycerol (ditetradec-7-enoyl, n-C14:1) [periplasm] + phosphate [cytosol]. Phosphatidylglycerol transport via ABC system (n-C14:1, periplasm), encoded by BEMMPKNA_02778.
- ATP(4-) [cytosol] + H2O [cytosol] + Phosphatidylglycerol (dioctadecanoyl, n-C18:0) [cytosol] -> ADP(3-) [cytosol] + hydron [cytosol] + Phosphatidylglycerol (dioctadecanoyl, n-C18:0) [periplasm] + phosphate [cytosol]. Phosphatidylglycerol transport via ABC system (n-C18:0, periplasm), encoded by BEMMPKNA_02778.
- ATP(4-) [cytosol] + H2O [cytosol] + Phosphatidylglycerol (dioctadec-11-enoyl, n-C18:1) [cytosol] -> ADP(3-) [cytosol] + hydron [cytosol] + Phosphatidylglycerol (dioctadec-11-enoyl, n-C18:1) [periplasm] + phosphate [cytosol]. Phosphatidylglycerol transport via ABC system (n-C18:1, periplasm), encoded by BEMMPKNA_02778.
- ATP(4-) [cytosol] + H2O [cytosol] + Phosphatidylglycerophosphate (ditetradec-7-enoyl, n-C14:1) [cytosol] -> ADP(3-) [cytosol] + hydron [cytosol] + Phosphatidylglycerophosphate (ditetradec-7-enoyl, n-C14:1) [periplasm] + phosphate [cytosol]. Phosphatidylglycerophosphate transport via ABC system (n-C14:1, periplasm), encoded by BEMMPKNA_02778.
- ATP(4-) [cytosol] + H2O [cytosol] + Phosphatidylglycerophosphate (dihexadecanoyl, n-C16:0) [cytosol] -> ADP(3-) [cytosol] + hydron [cytosol] + Phosphatidylglycerophosphate (dihexadecanoyl, n-C16:0) [periplasm] + phosphate [cytosol]. Phosphatidylglycerophosphate transport via ABC system (n-C16:0, periplasm), encoded by BEMMPKNA_02778.
- ATP(4-) [cytosol] + H2O [cytosol] + Phosphatidylglycerophosphate (dioctadecanoyl, n-C18:0) [cytosol] -> ADP(3-) [cytosol] + hydron [cytosol] + Phosphatidylglycerophosphate (dioctadecanoyl, n-C18:0) [periplasm] + phosphate [cytosol]. Phosphatidylglycerophosphate transport via ABC system (n-C18:0, periplasm), encoded by BEMMPKNA_02778.
- ATP(4-) [cytosol] + H2O [cytosol] + Phosphatidylglycerol (didodecanoyl, n-C12:0) [cytosol] -> ADP(3-) [cytosol] + hydron [cytosol] + Phosphatidylglycerol (didodecanoyl, n-C12:0) [periplasm] + phosphate [cytosol]. Phosphatidylglycerol transport via ABC system (n-C12:0, periplasm), encoded by BEMMPKNA_02778.
- ATP(4-) [cytosol] + H2O [cytosol] + Phosphatidylethanolamine (ditetradecanoyl, n-C14:0) [cytosol] -> ADP(3-) [cytosol] + hydron [cytosol] + Phosphatidylethanolamine (ditetradecanoyl, n-C14:0) [periplasm] + phosphate [cytosol]. Phosphatidylethanolamine transport via ABC system (n-C14:0, periplasm), encoded by BEMMPKNA_02778.
- 2-Acyl-sn-glycero-3-phosphoethanolamine (n-C14:1) [periplasm] -> 2-Acyl-sn-glycero-3-phosphoethanolamine (n-C14:1) [cytosol]. 2-Acyl-sn-glycero-3-phosphoethanolamine (n-C14:1) transporter via facilitated diffusion (periplasm), encoded by BEMMPKNA_00849.
- 2-Acyl-sn-glycero-3-phosphoethanolamine (n-C16:1) [periplasm] -> 2-Acyl-sn-glycero-3-phosphoethanolamine (n-C16:1) [cytosol]. 2-Acyl-sn-glycero-3-phosphoethanolamine (n-C16:1) transporter via facilitated diffusion (periplasm), encoded by BEMMPKNA_00849.
- 2-hexadec-9-enoyl-sn-glycerol 3-phosphate [periplasm] -> 2-hexadec-9-enoyl-sn-glycerol 3-phosphate [cytosol]. 2-Acyl-sn-glycero-3-phosphatidate (n-C16:1) transporter via facilitated diffusion (periplasm), encoded by BEMMPKNA_00849.
- 2-octadec-11-enoyl-sn-glycerol 3-phosphate [periplasm] -> 2-octadec-11-enoyl-sn-glycerol 3-phosphate [cytosol]. 2-Acyl-sn-glycero-3-phosphatidate (n-C18:1) transporter via facilitated diffusion (periplasm), encoded by BEMMPKNA_00849.
- 2-Acyl-sn-glycero-3-phosphoglycerol (n-C12:0) [periplasm] -> 2-Acyl-sn-glycero-3-phosphoglycerol (n-C12:0) [cytosol]. 2-Acyl-sn-glycero-3-phosphoglycerol (n-C12:0) transporter via facilitated diffusion (periplasm), encoded by BEMMPKNA_00849.
- ATP(4-) [cytosol] + H2O [cytosol] + 1,2-ditetradec-7-enoyl-sn-glycerol 3-phosphate [cytosol] -> ADP(3-) [cytosol] + hydron [cytosol] + 1,2-ditetradec-7-enoyl-sn-glycerol 3-phosphate [periplasm] + phosphate [cytosol]. Phosphatidate transport via ABC system (n-C14:1, periplasm), encoded by BEMMPKNA_02778.
- ATP(4-) [cytosol] + H2O [cytosol] + 1,2-dihexadec-9-enoyl-sn-glycerol 3-phosphate [cytosol] -> ADP(3-) [cytosol] + hydron [cytosol] + 1,2-dihexadec-9-enoyl-sn-glycerol 3-phosphate [periplasm] + phosphate [cytosol]. Phosphatidate transport via ABC system (n-C16:1, periplasm), encoded by BEMMPKNA_02778.
- ATP(4-) [cytosol] + H2O [cytosol] + 1,2-dioctadecanoyl-sn-glycerol 3-phosphate [cytosol] -> ADP(3-) [cytosol] + hydron [cytosol] + 1,2-dioctadecanoyl-sn-glycerol 3-phosphate [periplasm] + phosphate [cytosol]. Phosphatidate transport via ABC system (n-C18:0, periplasm), encoded by BEMMPKNA_02778.
- ATP(4-) [cytosol] + H2O [cytosol] + Phosphatidylethanolamine (didodecanoyl, n-C12:0) [cytosol] -> ADP(3-) [cytosol] + hydron [cytosol] + Phosphatidylethanolamine (didodecanoyl, n-C12:0) [periplasm] + phosphate [cytosol]. Phosphatidylethanolamine transport via ABC system (n-C12:0, periplasm), encoded by BEMMPKNA_02778.
- Periplasmic protein disulfide isomerase I (reduced) [periplasm] + ubiquinone-8 [cytosol] -> Periplasmic protein disulfide isomerase I (oxidized) [periplasm] + ubiquinol-8 [cytosol]. DsbA protein reoxidation reaction (aerobic), encoded by BEMMPKNA_02536 and BEMMPKNA_04239.
- Protein disulfide isomerase II (oxidized) [periplasm] + Fused thiol:disulfide interchange protein (reduced) [cytosol] -> Protein disulfide isomerase II (reduced) [periplasm] + Fused thiol:disulfide interchange protein (oxidized) [cytosol]. Thiol:disulfide reductase (DsbC), encoded by BEMMPKNA_00821 and BEMMPKNA_03941.
- 2-Acyl-sn-glycero-3-phosphoethanolamine (n-C18:1) [periplasm] -> 2-Acyl-sn-glycero-3-phosphoethanolamine (n-C18:1) [cytosol]. 2-Acyl-sn-glycero-3-phosphoethanolamine (n-C18:1) transporter via facilitated diffusion (periplasm), encoded by BEMMPKNA_00849.
- 2-tetradecanoyl-sn-glycerol 3-phosphate [periplasm] -> 2-tetradecanoyl-sn-glycerol 3-phosphate [cytosol]. 2-Acyl-sn-glycero-3-phosphatidate (n-C14:0) transporter via facilitated diffusion (periplasm), encoded by BEMMPKNA_00849.
- 2-hexadecanoyl-sn-glycerol 3-phosphate [periplasm] -> 2-hexadecanoyl-sn-glycerol 3-phosphate [cytosol]. 2-Acyl-sn-glycero-3-phosphatidate (n-C16:0) transporter via facilitated diffusion (periplasm), encoded by BEMMPKNA_00849.
- 2-octadecanoyl-sn-glycerol 3-phosphate [periplasm] -> 2-octadecanoyl-sn-glycerol 3-phosphate [cytosol]. 2-Acyl-sn-glycero-3-phosphatidate (n-C18:0) transporter via facilitated diffusion (periplasm), encoded by BEMMPKNA_00849.
- 2-tetradec-7-enoyl-sn-glycerol 3-phosphate [periplasm] -> 2-tetradec-7-enoyl-sn-glycerol 3-phosphate [cytosol]. 2-Acyl-sn-glycero-3-phosphatidate (n-C14:1) transporter via facilitated diffusion (periplasm), encoded by BEMMPKNA_00849.
- ATP(4-) [cytosol] + H2O [cytosol] + Phosphatidylethanolamine (dioctadec-11-enoyl, n-C18:1) [cytosol] -> ADP(3-) [cytosol] + hydron [cytosol] + Phosphatidylethanolamine (dioctadec-11-enoyl, n-C18:1) [periplasm] + phosphate [cytosol]. Phosphatidylethanolamine transport via ABC system (n-C18:1, periplasm), encoded by BEMMPKNA_02778.
- Fused thiol:disulfide interchange protein (reduced) [cytosol] + Periplasmic disulfide isomerase/thiol-disulphide oxidase (oxidized) [periplasm] -> Fused thiol:disulfide interchange protein (oxidized) [cytosol] + Periplasmic disulfide isomerase/thiol-disulphide oxidase (reduced) [periplasm]. Thiol:disulfide reductase (DsbG), encoded by BEMMPKNA_03135 and BEMMPKNA_03941.
- 4-Amino-4-deoxy-L-arabinose modified core oligosaccharide lipid A [periplasm] + ATP(4-) [cytosol] + H2O [cytosol] -> 4-Amino-4-deoxy-L-arabinose modified core oligosaccharide lipid A [extracellular space] + ADP(3-) [cytosol] + hydron [cytosol] + phosphate [cytosol]. Arabinose modified core oligosaccharide lipid A transport via ABC system (periplasm to extracellular), encoded by BEMMPKNA_03809 and BEMMPKNA_03810 and BEMMPKNA_00531 and BEMMPKNA_00529 and BEMMPKNA_00530 and BEMMPKNA_03640 and BEMMPKNA_03099.
- ATP(4-) [cytosol] + (enterobacterial common antigen)x4 core oligosaccharide lipid A [periplasm] + H2O [cytosol] -> ADP(3-) [cytosol] + (enterobacterial common antigen)x4 core oligosaccharide lipid A [extracellular space] + hydron [cytosol] + phosphate [cytosol]. Enterobacterial common antigen (x4) core oligosaccharide lipid A transport via ABC system (periplasm to extracellular), encoded by BEMMPKNA_03809 and BEMMPKNA_03810 and BEMMPKNA_00531 and BEMMPKNA_00529 and BEMMPKNA_00530 and BEMMPKNA_03640 and BEMMPKNA_03099.
- ATP(4-) [cytosol] + Core oligosaccharide lipid A diphosphate [periplasm] + H2O [cytosol] -> ADP(3-) [cytosol] + Core oligosaccharide lipid A diphosphate [extracellular space] + hydron [cytosol] + phosphate [cytosol]. Core oligosaccharide lipid A diphosphate transport via ABC system (periplasm to extracellular), encoded by BEMMPKNA_03809 and BEMMPKNA_03810 and BEMMPKNA_00531 and BEMMPKNA_00529 and BEMMPKNA_00530 and BEMMPKNA_03640 and BEMMPKNA_03099.
- ATP(4-) [cytosol] + 2-3-dihydroxybenzoylserine trimer-Fe-III [periplasm] + H2O [cytosol] -> ADP(3-) [cytosol] + 2-3-dihydroxybenzoylserine trimer-Fe-III [cytosol] + hydron [cytosol] + phosphate [cytosol]. 23dhbsz3 Fe III transport via ABC system periplasm, encoded by BEMMPKNA_03152 and BEMMPKNA_03151 and BEMMPKNA_03150 and BEMMPKNA_03148.
- FAD [cytosol] -> FAD [periplasm]. FAD transporter, periplasm, encoded by BEMMPKNA_01733.
- FAD [periplasm] <-> FAD [extracellular space]. FAD transport, outer membrane, encoded by BEMMPKNA_03449 or BEMMPKNA_01490 or BEMMPKNA_02360 or BEMMPKNA_02763.
- 1-O-methyl-Beta-D-glucuronate [extracellular space] <-> 1-O-methyl-Beta-D-glucuronate [periplasm]. 1-O-methyl-Beta-D-glucuronate via diffusion (extracellular), encoded by BEMMPKNA_02360 or BEMMPKNA_03449 or BEMMPKNA_01490 or BEMMPKNA_02763.
- FMN [cytosol] -> FMN [periplasm]. FMN transporter, periplasm, encoded by BEMMPKNA_01733.
- FMN [periplasm] <-> FMN [extracellular space]. FMN transport, outer membrane, encoded by BEMMPKNA_02763 or BEMMPKNA_03449 or BEMMPKNA_01490 or BEMMPKNA_02360.
- manganese(2+) [cytosol] -> manganese(2+) [periplasm]. manganese transport in via permease (no H+), encoded by BEMMPKNA_01895.
- ATP(4-) [cytosol] + H2O [cytosol] + (O16 antigen)x4 core oligosaccharide lipid A [periplasm] -> ADP(3-) [cytosol] + hydron [cytosol] + (O16 antigen)x4 core oligosaccharide lipid A [extracellular space] + phosphate [cytosol]. O16 antigen (x4) core oligosaccharide lipid A transport via ABC system (periplasm to extracellular), encoded by BEMMPKNA_03809 and BEMMPKNA_03810 and BEMMPKNA_00531 and BEMMPKNA_00529 and BEMMPKNA_00530 and BEMMPKNA_03640 and BEMMPKNA_03099.
- ATP(4-) [cytosol] + Phosphoethanolamine KDO(2)-lipid (A) [periplasm] + H2O [cytosol] -> ADP(3-) [cytosol] + Phosphoethanolamine KDO(2)-lipid (A) [extracellular space] + hydron [cytosol] + phosphate [cytosol]. Phosphoethanolamine lipid A transport via ABC system (periplasm to extracellular), encoded by BEMMPKNA_03809 and BEMMPKNA_03810 and BEMMPKNA_00531 and BEMMPKNA_00529 and BEMMPKNA_00530 and BEMMPKNA_03640 and BEMMPKNA_03099.
- O16 antigen undecaprenyl diphosphate [cytosol] -> O16 antigen undecaprenyl diphosphate [periplasm]. O16 antigen (flippase, cytoplasm to periplasm), encoded by GAP.
- Poly-?-1,6-N-acetyl-D-glucosamine [cytosol] -> Poly-?-1,6-N-acetyl-D-glucosamine [periplasm]. Transport of poly-?-1,6-N-acetyl-D-glucosamine (poly-?-1,6-N-acetyl-D-glucosamine synthase), encoded by GAP.
- 1' Phosphoethanolamin lipidIVa [periplasm] -> Periplasmic lipid A binding protein [periplasm] + 1' Phosphoethanolamin lipidIVa [extracellular space]. Phosphoethanolamine lipid IVa transport via vector periplasm to extracellular, encoded by BEMMPKNA_02329.

Genes: BEMMPKNA_03449, BEMMPKNA_02763, BEMMPKNA_02360, BEMMPKNA_01490, BEMMPKNA_01297, BEMMPKNA_01298, BEMMPKNA_01296, BEMMPKNA_04176, BEMMPKNA_01295, BEMMPKNA_01501, BEMMPKNA_01504, BEMMPKNA_01502, BEMMPKNA_01500, BEMMPKNA_01503, BEMMPKNA_02272, BEMMPKNA_02271, BEMMPKNA_02273, BEMMPKNA_02274, BEMMPKNA_02489, BEMMPKNA_02486, BEMMPKNA_02487, BEMMPKNA_02488, BEMMPKNA_01315, BEMMPKNA_03551, BEMMPKNA_03550, BEMMPKNA_03552, BEMMPKNA_03151, BEMMPKNA_03148, BEMMPKNA_03150, BEMMPKNA_03152, BEMMPKNA_03880, BEMMPKNA_03882, BEMMPKNA_01305, BEMMPKNA_01304, BEMMPKNA_03881, BEMMPKNA_02597, BEMMPKNA_02461, BEMMPKNA_00721, BEMMPKNA_00720, BEMMPKNA_03157, BEMMPKNA_04051, BEMMPKNA_02778, BEMMPKNA_04014, BEMMPKNA_04013, BEMMPKNA_04012, BEMMPKNA_04011, BEMMPKNA_02468, BEMMPKNA_02466, BEMMPKNA_02469, BEMMPKNA_02380, BEMMPKNA_02467, BEMMPKNA_01527, BEMMPKNA_01524, BEMMPKNA_01526, BEMMPKNA_01525, BEMMPKNA_02470, BEMMPKNA_03279, BEMMPKNA_04054, BEMMPKNA_04056, BEMMPKNA_04055, BEMMPKNA_04052, BEMMPKNA_03504, BEMMPKNA_03503, BEMMPKNA_03505, BEMMPKNA_01303, BEMMPKNA_01291, BEMMPKNA_01445, BEMMPKNA_01446, BEMMPKNA_00849, BEMMPKNA_02931, BEMMPKNA_01550, BEMMPKNA_02629, BEMMPKNA_03608, BEMMPKNA_00522, BEMMPKNA_00329, BEMMPKNA_01178, BEMMPKNA_03554, BEMMPKNA_02536, BEMMPKNA_04239, BEMMPKNA_00821, BEMMPKNA_03941, BEMMPKNA_03135, BEMMPKNA_03809, BEMMPKNA_03810, BEMMPKNA_00531, BEMMPKNA_00529, BEMMPKNA_00530, BEMMPKNA_03640, BEMMPKNA_03099, BEMMPKNA_03248, BEMMPKNA_00694, BEMMPKNA_03249, BEMMPKNA_01246, BEMMPKNA_01733, BEMMPKNA_00569, BEMMPKNA_02108, BEMMPKNA_01895, GAP, BEMMPKNA_02329

Subsystem: Transport